One subsystem of Salmonella typhimurium LT2 (ModelSEED/ProjectNotebooks), a genome-scale metabolic model of Salmonella enterica subsp. enterica serovar Typhimurium str. LT2: 272 reactions and 269 genes (part 2 of 2).
The model file names no subsystems; reactions are grouped by the subsystem or pathway that their identifiers have in BiGG, VMH, KEGG or MetaCyc, so a group may be only a fragment of its pathway.

142. Fucose 1-phosphate transport via phosphate antiport
   L-Fucose 1-phosphate [extracellular space] + 2 Phosphate [cytosol] ⇌ L-Fucose 1-phosphate [cytosol] + 2 Phosphate [extracellular space]
   Genes: peg_3661

143. NMN permease
   Nicotinamide ribonucleotide [extracellular space] ⇌ Nicotinamide ribonucleotide [cytosol]
   Genes: peg_725

144. Pantothenate sodium symporter
   PAN [extracellular space] + Na+ [extracellular space] ⇌ Na+ [cytosol] + PAN [cytosol]
   Genes: peg_3269

145. nitrite transport in via proton symport
   H+ [extracellular space] + Nitrite [extracellular space] ⇌ Nitrite [cytosol] + H+ [cytosol]
   Genes: peg_1706 or peg_1525

146. Nitrate reductase (Menaquinol-8)
   Menaquinol 8 [cytosol] + Nitrate [cytosol] + 2 H+ [cytosol] ⇌ 2 H+ [extracellular space] + H2O [cytosol] + Nitrite [cytosol] + Menaquinone 8 [cytosol]
   Genes: peg_3354 or peg_1529 or peg_1705 or peg_1528 or peg_1704 or peg_2183 or peg_1527 or peg_1703 or peg_1526 or peg_1702

147. Nitrate reductase (Ubiquinol-8), EC 1.7.99.4
   Ubiquinol-8 [cytosol] + Nitrate [cytosol] + 2 H+ [cytosol] ⇌ 2 H+ [extracellular space] + H2O [cytosol] + Nitrite [cytosol] + Ubiquinone-8 [cytosol]
   Genes: peg_2179 or peg_2180 or peg_2183 or peg_2182 or peg_2181 or peg_1529 or peg_1705 or peg_1528 or peg_1704 or peg_1527 or peg_1703 or peg_1526 or peg_1702

148. Hydrogenase (menaquinone8: 2 protons), EC 1.18.99.1
   H2 [cytosol] + Menaquinone 8 [cytosol] + 2 H+ [cytosol] → 2 H+ [extracellular space] + Menaquinol 8 [cytosol]
   Genes: peg_3041

149. cytochrome oxidase bd (menaquinol-8: 2 protons)
   Menaquinol 8 [cytosol] + 0.5 O2 [cytosol] + 2 H+ [cytosol] → 2 H+ [extracellular space] + H2O [cytosol] + Menaquinone 8 [cytosol]
   Genes: peg_705 or peg_1734 or peg_426 or peg_1733 or peg_427 or peg_713 or peg_428 or peg_714 or peg_425

150. Trimethylamine N-oxide reductase (menaquinol 8)
   H+ [extracellular space] + Menaquinol 8 [cytosol] + (CH3)3NO [extracellular space] ⇌ (CH3)3N [extracellular space] + Menaquinone 8 [cytosol] + H2O [extracellular space]
   Genes: peg_3696 and peg_3697

151. Trimethylamine N-oxide reductase (demethylmenaquinol 8)
   H+ [extracellular space] + (CH3)3NO [extracellular space] + 2-Demethylmenaquinol 8 [cytosol] ⇌ (CH3)3N [extracellular space] + 2-Demethylmenaquinone 8 [cytosol] + H2O [extracellular space]
   Genes: peg_3696 and peg_3697

152. Hydrogenase (Demethylmenaquinone-8: 2 protons), EC 1.18.99.1
   2-Demethylmenaquinone 8 [cytosol] + H2 [cytosol] + 2 H+ [cytosol] → 2 H+ [extracellular space] + 2-Demethylmenaquinol 8 [cytosol]
   Genes: peg_3041

153. nitrate transport in via proton symport
   H+ [extracellular space] + Nitrate [extracellular space] ⇌ Nitrate [cytosol] + H+ [cytosol]
   Genes: peg_1706 or peg_1525

154. L-methionine R-oxide transport via ABC system
   H2O [cytosol] + L-methionine R-oxide [extracellular space] + ATP [cytosol] → Phosphate [cytosol] + L-methionine R-oxide [cytosol] + ADP [cytosol] + H+ [cytosol]
   Genes: peg_495 or peg_496 or peg_497 or peg_487

155. magnesium transport in/out via permease (no H+), EC 1.A.35.-.-
   Mg [extracellular space] → Mg [cytosol]
   Genes: peg_3811

156. melibiose transport in via symport
   H+ [extracellular space] + Melibiose [extracellular space] ⇌ Melibiose [cytosol] + H+ [cytosol]
   Genes: peg_4137

157. L-methionine S-oxide transport via ABC system
   H2O [cytosol] + ATP [cytosol] + L-Methionine S-oxide [extracellular space] → Phosphate [cytosol] + ADP [cytosol] + L-Methionine S-oxide [cytosol] + H+ [cytosol]
   Genes: peg_495 or peg_496 or peg_497 or peg_487

158. manganese transport in via proton symport, EC 2.A.55.-.-
   H+ [extracellular space] + Mn2+ [extracellular space] → Mn2+ [cytosol] + H+ [cytosol]
   Genes: peg_2330

159. Malate transport via proton symport (2 H)
   2 H+ [extracellular space] + L-Malate [extracellular space] ⇌ L-Malate [cytosol] + 2 H+ [cytosol]
   Genes: peg_3491

160. Fumarate transport via proton symport (2 H)
   2 H+ [extracellular space] + Fumarate [extracellular space] ⇌ Fumarate [cytosol] + 2 H+ [cytosol]
   Genes: peg_3491

161. fumarate transport in/out via proton symport, EC 2.A.56.-.-
   H+ [extracellular space] + Fumarate [extracellular space] ⇌ Fumarate [cytosol] + H+ [cytosol]
   Genes: peg_607 or peg_3060

162. Cob(1)alamin transport via ABC system, EC 3.6.3.33
   H2O [cytosol] + ATP [cytosol] + Cbl [extracellular space] → Phosphate [cytosol] + Cbl [cytosol] + ADP [cytosol] + H+ [cytosol]
   Genes: peg_1297 and peg_3982 and peg_1299 and peg_204

163. maltohexaose transport via ABC system
   H2O [cytosol] + Maltohexaose [extracellular space] + ATP [cytosol] → Phosphate [cytosol] + Maltohexaose [cytosol] + ADP [cytosol] + H+ [cytosol]
   Genes: peg_4066 and peg_4067 and peg_4068 and peg_4069 and peg_4065

164. Potassium ABC transporter, EC 3.6.3.10, 3.6.3.12, 7.2.2.d
   H2O [cytosol] + ATP [cytosol] + K+ [extracellular space] → Phosphate [cytosol] + K+ [cytosol] + ADP [cytosol] + H+ [cytosol]
   Genes: peg_679 and peg_677 and peg_678

165. L-idonate transport via proton symport, reversible, EC 3.6.3.-
   H+ [extracellular space] + L-Idonate [extracellular space] ⇌ L-Idonate [cytosol] + H+ [cytosol]
   Genes: peg_4310

166. Tetradecanoate transport via proton symport
   H+ [extracellular space] + Myristic acid [extracellular space] ⇌ Myristic acid [cytosol] + H+ [cytosol]
   Genes: peg_2314

167. Hexadecanoate transport via proton symport
   H+ [extracellular space] + Palmitate [extracellular space] ⇌ Palmitate [cytosol] + H+ [cytosol]
   Genes: peg_2314

168. Octadecanoate transport via proton symport
   H+ [extracellular space] + ocdca [extracellular space] ⇌ ocdca [cytosol] + H+ [cytosol]
   Genes: peg_2314

169. D-galactonate transport via proton symport, reversible
   H+ [extracellular space] + D-Galactonate [extracellular space] ⇌ D-Galactonate [cytosol] + H+ [cytosol]
   Genes: peg_3701

170. Thymidine ion-coupled transport
   H+ [extracellular space] + Thymidine [extracellular space] ⇌ Thymidine [cytosol] + H+ [cytosol]
   Genes: peg_2331 or peg_3005

171. Hypoxanthine ion-coupled transport
   H+ [extracellular space] + HYXN [extracellular space] ⇌ HYXN [cytosol] + H+ [cytosol]
   Genes: peg_3724

172. Xanthine ion-coupled transport, EC 2.A.40.-.-
   H+ [extracellular space] + XAN [extracellular space] ⇌ XAN [cytosol] + H+ [cytosol]
   Genes: peg_3623

173. Tyramine transport in via proton symport
   H+ [extracellular space] + Tyramine [extracellular space] ⇌ Tyramine [cytosol] + H+ [cytosol]
   Genes: FILLING

174. Xanthosine transport via proton symport
   H+ [extracellular space] + Xanthosine [extracellular space] ⇌ Xanthosine [cytosol] + H+ [cytosol]
   Genes: peg_2338

175. 2-dehydro-3-deoxy-D-gluconate transport via proton symport, reversible
   H+ [extracellular space] + 2-keto-3-deoxygluconate [extracellular space] ⇌ 2-keto-3-deoxygluconate [cytosol] + H+ [cytosol]
   Genes: peg_631 or peg_159

176. allantoin transport in via proton symport
   H+ [extracellular space] + (S)(+)-Allantoin_C4H6N4O3 [extracellular space] ⇌ (S)(+)-Allantoin_C4H6N4O3 [cytosol] + H+ [cytosol]
   Genes: peg_507

177. Proton sodium antiport
   Na+ [extracellular space] + H+ [cytosol] ⇌ H+ [extracellular space] + Na+ [cytosol]
   Genes: peg_4107 or peg_1505 or peg_1747

178. Putrescine transport in via proton symport
   H+ [extracellular space] + Putrescine [extracellular space] → Putrescine [cytosol] + H+ [cytosol]
   Genes: peg_673

179. Guanosine ion-coupled transport
   H+ [extracellular space] + Guanosine [extracellular space] ⇌ Guanosine [cytosol] + H+ [cytosol]
   Genes: peg_3005

180. Deoxycytidine ion-coupled transport
   H+ [extracellular space] + Deoxycytidine [extracellular space] ⇌ Deoxycytidine [cytosol] + H+ [cytosol]
   Genes: peg_2331 or peg_3005

181. D-Tagatose transport in via proton symport
   H+ [extracellular space] + D-Tagatose [extracellular space] ⇌ D-Tagatose [cytosol] + H+ [cytosol]
   Genes: FILLING

182. Potassium uptake, EC 1.A.1.-.-
   K+ [extracellular space] ⇌ K+ [cytosol]
   Genes: peg_463 or peg_791 or peg_4184

183. galacturonate transport in via proton symport, EC 2.A.1.14.-
   H+ [extracellular space] + D-Galacturonate [extracellular space] ⇌ D-Galacturonate [cytosol] + H+ [cytosol]
   Genes: peg_3025

184. L-Citrulline transport in via proton symport
   H+ [extracellular space] + Citrulline [extracellular space] ⇌ Citrulline [cytosol] + H+ [cytosol]
   Genes: FILLING

185. D-xylose transport in via proton symport
   H+ [extracellular space] + Xylose [extracellular space] ⇌ Xylose [cytosol] + H+ [cytosol]
   Genes: peg_43 or peg_2910 or peg_3626

186. dTMP transport in/out via proton symport
   H+ [extracellular space] + dTMP [extracellular space] ⇌ dTMP [cytosol] + H+ [cytosol]
   Genes: FILLING

187. D-Glucosaminic Acid transport in via proton symport
   H+ [extracellular space] + Glucosaminate [extracellular space] ⇌ Glucosaminate [cytosol] + H+ [cytosol]
   Genes: FILLING

188. D-Psicose transport in via proton symport
   H+ [extracellular space] + D-Psicose [extracellular space] ⇌ D-Psicose [cytosol] + H+ [cytosol]
   Genes: FILLING

189. L-Fucose transport in via proton symport
   H+ [extracellular space] + L-Fucose [extracellular space] ⇌ L-Fucose [cytosol] + H+ [cytosol]
   Genes: FILLING

190. L-Lyxose transport in via proton symport
   H+ [extracellular space] + L-Lyxose [extracellular space] ⇌ L-Lyxose [cytosol] + H+ [cytosol]
   Genes: FILLING

191. L-Methionine ABC transport, EC 3.6.3.22
   H2O [cytosol] + ATP [cytosol] + L-Methionine [extracellular space] → L-Methionine [cytosol] + Phosphate [cytosol] + ADP [cytosol] + H+ [cytosol]
   Genes: peg_495 or peg_496 or peg_497 or peg_487

192. O-Phospho-L-serine transport in via proton symport
   H+ [extracellular space] + phosphoserine [extracellular space] ⇌ H+ [cytosol] + phosphoserine [cytosol]
   Genes: FILLING

193. D-serine transport in/out via proton symport, EC 2.A.3.1.-
   D-Serine [extracellular space] + H+ [extracellular space] ⇌ D-Serine [cytosol] + H+ [cytosol]
   Genes: peg_4232

194. L-rhamnose transport via proton symport
   H+ [extracellular space] + L-Rhamnose [extracellular space] ⇌ L-Rhamnose [cytosol] + H+ [cytosol]
   Genes: peg_3904

195. Phosphoenolpyruvate transport in via proton symport
   H+ [extracellular space] + Phosphoenolpyruvate [extracellular space] ⇌ Phosphoenolpyruvate [cytosol] + H+ [cytosol]
   Genes: FILLING

196. Uric acid permease
   H+ [extracellular space] + Urate [extracellular space] ⇌ Urate [cytosol] + H+ [cytosol]
   Genes: FILLING

197. D-O-Phosphoserine transport in/out via proton symport
   D-O-Phosphoserine [extracellular space] + H+ [extracellular space] ⇌ D-O-Phosphoserine [cytosol] + H+ [cytosol]
   Genes: FILLING

198. propionate transport in/out via proton symport, EC 2.A.20.-.-
   H+ [extracellular space] + Propionate [extracellular space] ⇌ Propionate [cytosol] + H+ [cytosol]
   Genes: FILLING

199. TMP transport in/out via proton symport
   Trimetaphosphate [extracellular space] + H+ [extracellular space] ⇌ Trimetaphosphate [cytosol] + H+ [cytosol]
   Genes: FILLING

200. L-tryptophan transport in via proton symport, EC 2.A.3.1.-
   H+ [extracellular space] + L-Tryptophan [extracellular space] ⇌ L-Tryptophan [cytosol] + H+ [cytosol]
   Genes: peg_3168 or peg_148

201. UMP transport in via proton symport
   H+ [extracellular space] + UMP [extracellular space] ⇌ UMP [cytosol] + H+ [cytosol]
   Genes: FILLING

202. Urea transport via facilitate diffusion
   Urea [extracellular space] ⇌ Urea [cytosol]
   Genes: none (spontaneous)

203. thymine transport in/out via proton symport
   H+ [extracellular space] + Thymine [extracellular space] ⇌ Thymine [cytosol] + H+ [cytosol]
   Genes: FILLING

204. N-acetyl-D-mannosamine proton symport
   H+ [extracellular space] + N-Acetyl-D-mannosamine [extracellular space] ⇌ N-Acetyl-D-mannosamine [cytosol] + H+ [cytosol]
   Genes: FILLING

205. N-acetylneuraminate proton symport
   H+ [extracellular space] + Neu5Ac [extracellular space] ⇌ H+ [cytosol] + Neu5Ac [cytosol]
   Genes: FILLING

206. acetate transport in/out via proton symport, EC 2.A.1.13.-
   H+ [extracellular space] + Acetate [extracellular space] ⇌ Acetate [cytosol] + H+ [cytosol]
   Genes: FILLING

207. 5-Methylthio-D-ribose transport in/out via proton symport
   H+ [extracellular space] + 5-Methylthio-D-ribose [extracellular space] ⇌ 5-Methylthio-D-ribose [cytosol] + H+ [cytosol]
   Genes: GAP

208. 6-Phospho-D-gluconate transport in/out via proton symport
   H+ [extracellular space] + 6-Phospho-D-gluconate [extracellular space] ⇌ 6-Phospho-D-gluconate [cytosol] + H+ [cytosol]
   Genes: FILLING

209. adenine transport in via proton symport
   H+ [extracellular space] + Adenine [extracellular space] ⇌ Adenine [cytosol] + H+ [cytosol]
   Genes: FILLING

210. D-Glycerate 2-phosphate transport in/out via proton symport
   H+ [extracellular space] + 2-Phospho-D-glycerate [extracellular space] ⇌ 2-Phospho-D-glycerate [cytosol] + H+ [cytosol]
   Genes: FILLING

211. 3'-AMP transport in/out via proton symport
   H+ [extracellular space] + 3'-AMP [extracellular space] ⇌ 3'-AMP [cytosol] + H+ [cytosol]
   Genes: FILLING

212. 3'-CMP transport in via proton symport
   H+ [extracellular space] + 3'-CMP [extracellular space] ⇌ 3'-CMP [cytosol] + H+ [cytosol]
   Genes: FILLING

213. GMP transport via proton symport
   H+ [extracellular space] + GMP [extracellular space] ⇌ GMP [cytosol] + H+ [cytosol]
   Genes: FILLING

214. Guanosine 3'-phsophate transport in/out via proton symport
   Gp [extracellular space] + H+ [extracellular space] ⇌ Gp [cytosol] + H+ [cytosol]
   Genes: FILLING

215. 3-Phospho-D-glycerate transport in/out via proton symport
   H+ [extracellular space] + 3-Phosphoglycerate [extracellular space] ⇌ 3-Phosphoglycerate [cytosol] + H+ [cytosol]
   Genes: FILLING

216. 3'-UMP transport in via proton symport
   H+ [extracellular space] + 3'-UMP [extracellular space] ⇌ 3'-UMP [cytosol] + H+ [cytosol]
   Genes: FILLING

217. L-alanine transport in via proton symport
   H+ [extracellular space] + L-Alanine [extracellular space] ⇌ L-Alanine [cytosol] + H+ [cytosol]
   Genes: peg_6

218. AMP transport in/out via proton symport
   H+ [extracellular space] + AMP [extracellular space] ⇌ AMP [cytosol] + H+ [cytosol]
   Genes: FILLING

219. 2-oxoglutarate transport in via proton symport, EC 2.A.1.6.-
   H+ [extracellular space] + 2-Oxoglutarate [extracellular space] ⇌ 2-Oxoglutarate [cytosol] + H+ [cytosol]
   Genes: peg_2568

220. D-alanine transport in via proton symport, EC 2.A.3.1.-
   H+ [extracellular space] + D-Alanine [extracellular space] ⇌ D-Alanine [cytosol] + H+ [cytosol]
   Genes: peg_4232

221. cobalt transport in/out via permease (no H+)
   Co2+ [extracellular space] → Co2+ [cytosol]
   Genes: peg_3811

222. chlorideion transport out via diffusion
   Cl- [extracellular space] ⇌ Cl- [cytosol]
   Genes: peg_2326

223. D-Glucosamine 6-phosphate transport via proton symport
   H+ [extracellular space] + D-Glucosamine phosphate [extracellular space] ⇌ D-Glucosamine phosphate [cytosol] + H+ [cytosol]
   Genes: FILLING

224. Glycerol 2-phosphate transport via proton symport
   H+ [extracellular space] + Glycerol 2-phosphate [extracellular space] ⇌ Glycerol 2-phosphate [cytosol] + H+ [cytosol]
   Genes: FILLING

225. D-Cysteine transport via proton symport
   H+ [extracellular space] + D-Cysteine [extracellular space] ⇌ D-Cysteine [cytosol] + H+ [cytosol]
   Genes: FILLING

226. Thiourea transport via proton symport
   H+ [extracellular space] + Thiourea [extracellular space] ⇌ Thiourea [cytosol] + H+ [cytosol]
   Genes: FILLING

227. L-Arabitol transport via proton symport
   H+ [extracellular space] + L-Lyxitol [extracellular space] ⇌ L-Lyxitol [cytosol] + H+ [cytosol]
   Genes: FILLING

228. N-Acetyl-D-Galactosamine transport in via proton symport
   H+ [extracellular space] + beta-Methylglucoside [extracellular space] ⇌ beta-Methylglucoside [cytosol] + H+ [cytosol]
   Genes: FILLING

229. meso-Tartrate transport in via proton symport
   2 H+ [extracellular space] + meso-Tartrate [extracellular space] ⇌ meso-Tartrate [cytosol] + 2 H+ [cytosol]
   Genes: FILLING

230. L-Gulonolactone transport in via proton symport
   H+ [extracellular space] + L-Gulonolactone [extracellular space] ⇌ L-Gulonolactone [cytosol] + H+ [cytosol]
   Genes: FILLING

231. L-arabinose transport via proton symport
   H+ [extracellular space] + L-Arabinose [extracellular space] ⇌ L-Arabinose [cytosol] + H+ [cytosol]
   Genes: peg_2910

232. L-asparagine transport in via proton symport
   H+ [extracellular space] + L-Asparagine [extracellular space] ⇌ L-Asparagine [cytosol] + H+ [cytosol]
   Genes: FILLING

233. 4-aminobutyrate transport in via proton symport
   H+ [extracellular space] + GABA [extracellular space] ⇌ GABA [cytosol] + H+ [cytosol]
   Genes: peg_2695

234. galactarate transport in via proton symport, EC 2.A.3.1.-
   H+ [extracellular space] + D-Mucic acid [extracellular space] ⇌ D-Mucic acid [cytosol] + H+ [cytosol]
   Genes: peg_2859

235. ethanolamine transport in/out via proton symport, EC 2.A.3.5.-
   H+ [extracellular space] + Aminoethanol [extracellular space] → Aminoethanol [cytosol] + H+ [cytosol]
   Genes: peg_2376

236. formate transport in via proton symport
   H+ [extracellular space] + Formate [extracellular space] ⇌ Formate [cytosol] + H+ [cytosol]
   Genes: peg_939

237. formate dehydrogenase (quinone-8: 2 protons), EC 1.2.2.1
   Ubiquinone-8 [cytosol] + Formate [cytosol] + 3 H+ [cytosol] → 2 H+ [extracellular space] + Ubiquinol-8 [cytosol] + CO2 [cytosol]
   Genes: peg_1519 and peg_3890 and peg_4123 and peg_1518 and peg_1517 and peg_3888 and peg_3889

238. iron (II) transport via ABC system
   H2O [cytosol] + ATP [cytosol] + Fe2+ [extracellular space] → Phosphate [cytosol] + Fe2+ [cytosol] + ADP [cytosol] + H+ [cytosol]
   Genes: peg_3386

239. glycine transport in/out via proton symport, EC 2.A.3.1.-
   H+ [extracellular space] + Glycine [extracellular space] ⇌ Glycine [cytosol] + H+ [cytosol]
   Genes: peg_6 or peg_4232

240. glucuronate transport in via proton symport, EC 2.A.1.14.-
   H+ [extracellular space] + Glucuronate [extracellular space] ⇌ Glucuronate [cytosol] + H+ [cytosol]
   Genes: peg_3025

241. glucarate transport in via proton symport, EC 2.A.3.1.-
   H+ [extracellular space] + D-Glucarate [extracellular space] ⇌ D-Glucarate [cytosol] + H+ [cytosol]
   Genes: peg_2859

242. glyoxylate transport in via proton symport
   H+ [extracellular space] + Glyoxalate [extracellular space] ⇌ Glyoxalate [cytosol] + H+ [cytosol]
   Genes: FILLING

243. cytosine transport in via proton symport
   H+ [extracellular space] + Cytosine [extracellular space] ⇌ Cytosine [cytosol] + H+ [cytosol]
   Genes: peg_3219

244. CMP transport in/out via proton symport
   H+ [extracellular space] + CMP [extracellular space] ⇌ CMP [cytosol] + H+ [cytosol]
   Genes: FILLING

245. Cobalamin uptake in via ABC transport, EC 3.6.3.33
   H2O [cytosol] + Vitamin B12r [extracellular space] + ATP [cytosol] → Phosphate [cytosol] + ADP [cytosol] + Vitamin B12r [cytosol] + H+ [cytosol]
   Genes: peg_1297 and peg_1299 and peg_204

246. cadmium transport out via ABC system, EC 3.6.3.3, 3.6.3.46, 3.A.3.-.-
   H2O [cytosol] + Cd2+ [cytosol] + ATP [cytosol] → Phosphate [cytosol] + Cd2+ [extracellular space] + ADP [cytosol] + H+ [cytosol]
   Genes: peg_3453 or peg_483 or peg_339

247. calcium transport in/out via proton antiporter, EC 2.A.19.-.-
   H+ [extracellular space] + Ca2+ [cytosol] ⇌ Ca2+ [extracellular space] + H+ [cytosol]
   Genes: peg_1712

248. Dipeptide transport via ABC system (ala-gln), EC 3.6.3.23, 3.A.1.5.-
   H2O [cytosol] + ATP [cytosol] + Ala-Gln [extracellular space] → Ala-Gln [cytosol] + Phosphate [cytosol] + ADP [cytosol] + H+ [cytosol]
   Genes: peg_2143 or peg_441 or peg_1691 or peg_2142 or peg_1690 or peg_814 or peg_3506 or peg_1689 or peg_3507 or peg_1688 or peg_3508 or peg_1687 or peg_3733 or peg_3504 or peg_3505

249. Dipeptide transport via ABC system (ala-glu), EC 3.A.1.5.-
   H2O [cytosol] + ATP [cytosol] + ala-L-glu-L [extracellular space] → Phosphate [cytosol] + ADP [cytosol] + ala-L-glu-L [cytosol] + H+ [cytosol]
   Genes: peg_2143 or peg_441 or peg_1691 or peg_2142 or peg_1690 or peg_814 or peg_3506 or peg_1689 or peg_3507 or peg_1688 or peg_3508 or peg_1687 or peg_3733 or peg_3504 or peg_3505

250. Dipeptide transport via ABC system (ala-gly), EC 3.6.3.23, 3.A.1.5.-
   H2O [cytosol] + ATP [cytosol] + L-alanylglycine [extracellular space] → L-alanylglycine [cytosol] + Phosphate [cytosol] + ADP [cytosol] + H+ [cytosol]
   Genes: peg_2143 or peg_441 or peg_1691 or peg_2142 or peg_1690 or peg_814 or peg_3506 or peg_1689 or peg_3507 or peg_1688 or peg_3508 or peg_1687 or peg_3733 or peg_3504 or peg_3505

251. Dipeptide transport via ABC system (ala-his), EC 3.6.3.23, 3.A.1.5.-
   H2O [cytosol] + Ala-His [extracellular space] + ATP [cytosol] → Phosphate [cytosol] + ADP [cytosol] + Ala-His [cytosol] + H+ [cytosol]
   Genes: peg_2143 or peg_441 or peg_1691 or peg_2142 or peg_1690 or peg_814 or peg_3506 or peg_1689 or peg_3507 or peg_1688 or peg_3508 or peg_1687 or peg_3733 or peg_3504 or peg_3505

252. Deoxyribose transport via ABC system, EC 3.6.3.17
   H2O [cytosol] + ATP [cytosol] + Thyminose [extracellular space] → Thyminose [cytosol] + Phosphate [cytosol] + ADP [cytosol] + H+ [cytosol]
   Genes: peg_3754 and peg_3755 and peg_3756 and peg_3757

253. Dipeptide transport via ABC system (ala-leu), EC 3.6.3.23, 3.A.1.5.-
   H2O [cytosol] + Ala-Leu [extracellular space] + ATP [cytosol] → Phosphate [cytosol] + Ala-Leu [cytosol] + ADP [cytosol] + H+ [cytosol]
   Genes: peg_2143 or peg_441 or peg_1691 or peg_2142 or peg_1690 or peg_814 or peg_3506 or peg_1689 or peg_3507 or peg_1688 or peg_3508 or peg_1687 or peg_3733 or peg_3504 or peg_3505

254. Dipeptide transport via ABC system (ala-thr), EC 3.A.1.5.-
   H2O [cytosol] + ATP [cytosol] + ala-L-Thr-L [extracellular space] → ala-L-Thr-L [cytosol] + Phosphate [cytosol] + ADP [cytosol] + H+ [cytosol]
   Genes: peg_2143 or peg_441 or peg_1691 or peg_2142 or peg_1690 or peg_814 or peg_3506 or peg_1689 or peg_3507 or peg_1688 or peg_3508 or peg_1687 or peg_3733 or peg_3504 or peg_3505

255. Dipeptide transport via ABC system (gly-asn), EC 3.A.1.5.-
   H2O [cytosol] + ATP [cytosol] + gly-asn-L [extracellular space] → gly-asn-L [cytosol] + Phosphate [cytosol] + ADP [cytosol] + H+ [cytosol]
   Genes: peg_2143 or peg_441 or peg_1691 or peg_2142 or peg_1690 or peg_814 or peg_3506 or peg_1689 or peg_3507 or peg_1688 or peg_3508 or peg_1687 or peg_3733 or peg_3504 or peg_3505

256. Dipeptide transport via ABC system (gly-gln), EC 3.6.3.23, 3.A.1.5.-
   H2O [cytosol] + Gly-Gln [extracellular space] + ATP [cytosol] → Phosphate [cytosol] + Gly-Gln [cytosol] + ADP [cytosol] + H+ [cytosol]
   Genes: peg_2143 or peg_441 or peg_1691 or peg_2142 or peg_1690 or peg_814 or peg_3506 or peg_1689 or peg_3507 or peg_1688 or peg_3508 or peg_1687 or peg_3733 or peg_3504 or peg_3505

257. Dextrin transport in via proton symport
   H+ [extracellular space] + Dextrin [extracellular space] ⇌ Dextrin [cytosol] + H+ [cytosol]
   Genes: FILLING

258. Dipeptide transport via ABC system (gly-asp), EC 3.6.3.23
   gly-asp-L [extracellular space] + H2O [cytosol] + ATP [cytosol] → gly-asp-L [cytosol] + Phosphate [cytosol] + ADP [cytosol] + H+ [cytosol]
   Genes: peg_2143 or peg_441 or peg_1691 or peg_2142 or peg_1690 or peg_814 or peg_3506 or peg_1689 or peg_3507 or peg_1688 or peg_3508 or peg_1687 or peg_3733 or peg_3504 or peg_3505

259. Dipeptide transport via ABC system (gly-pro-L), EC 3.A.1.5.-
   H2O [cytosol] + gly-pro-L [extracellular space] + ATP [cytosol] → Phosphate [cytosol] + ADP [cytosol] + gly-pro-L [cytosol] + H+ [cytosol]
   Genes: peg_2143 or peg_441 or peg_1691 or peg_2142 or peg_1690 or peg_814 or peg_3506 or peg_1689 or peg_3507 or peg_1688 or peg_3508 or peg_1687 or peg_3733 or peg_3504 or peg_3505

260. Dipeptide transport via ABC system (cgly), EC 3.6.3.23, 3.A.1.5.-
   H2O [cytosol] + Cys-Gly [extracellular space] + ATP [cytosol] → Cys-Gly [cytosol] + Phosphate [cytosol] + ADP [cytosol] + H+ [cytosol]
   Genes: peg_2143 or peg_441 or peg_1691 or peg_2142 or peg_1690 or peg_814 or peg_3506 or peg_1689 or peg_3507 or peg_1688 or peg_3508 or peg_1687 or peg_3733 or peg_3504 or peg_3505

261. Dipeptide transport via ABC system (ala-asp), EC 3.6.3.23, 3.A.1.5.-
   H2O [cytosol] + ala-L-asp-L [extracellular space] + ATP [cytosol] → Phosphate [cytosol] + ala-L-asp-L [cytosol] + ADP [cytosol] + H+ [cytosol]
   Genes: peg_2143 or peg_441 or peg_1691 or peg_2142 or peg_1690 or peg_814 or peg_3506 or peg_1689 or peg_3507 or peg_1688 or peg_3508 or peg_1687 or peg_3733 or peg_3504 or peg_3505

262. Dipeptide transport via ABC system (gly-glu)
   gly-glu-L [extracellular space] + H2O [cytosol] + ATP [cytosol] → Phosphate [cytosol] + gly-glu-L [cytosol] + ADP [cytosol] + H+ [cytosol]
   Genes: peg_2143 or peg_441 or peg_1691 or peg_2142 or peg_1690 or peg_814 or peg_3506 or peg_1689 or peg_3507 or peg_1688 or peg_3508 or peg_1687 or peg_3733 or peg_3504 or peg_3505

263. Dipeptide transport via ABC system (gly-met), EC 3.6.3.23, 3.A.1.5.-
   H2O [cytosol] + Gly-Met [extracellular space] + ATP [cytosol] → Phosphate [cytosol] + Gly-Met [cytosol] + ADP [cytosol] + H+ [cytosol]
   Genes: peg_2143 or peg_441 or peg_1691 or peg_2142 or peg_1690 or peg_814 or peg_3506 or peg_1689 or peg_3507 or peg_1688 or peg_3508 or peg_1687 or peg_3733 or peg_3504 or peg_3505

264. Dipeptide transport via ABC system (met-ala), EC 3.A.1.5.-
   H2O [cytosol] + ATP [cytosol] + met-L-ala-L [extracellular space] → Phosphate [cytosol] + met-L-ala-L [cytosol] + ADP [cytosol] + H+ [cytosol]
   Genes: peg_2143 or peg_441 or peg_1691 or peg_2142 or peg_1690 or peg_814 or peg_3506 or peg_1689 or peg_3507 or peg_1688 or peg_3508 or peg_1687 or peg_3733 or peg_3504 or peg_3505

265. D-Ribose ABC transport, EC 3.6.3.17
   H2O [cytosol] + ATP [cytosol] + D-Ribose [extracellular space] → Phosphate [cytosol] + ADP [cytosol] + D-Ribose [cytosol] + H+ [cytosol]
   Genes: peg_3754 and peg_3755 and peg_3756 and peg_3757

266. D-ribose transport out via ABC system, EC 3.A.1.2.-
   H2O [cytosol] + ATP [cytosol] + D-Ribose [cytosol] → Phosphate [cytosol] + D-Ribose [extracellular space] + ADP [cytosol] + H+ [cytosol]
   Genes: peg_3754 and peg_3755 and peg_3756 and peg_3757

267. Succintate transport via proton symport (3 H)
   3 H+ [extracellular space] + Succinate [extracellular space] ⇌ Succinate [cytosol] + 3 H+ [cytosol]
   Genes: peg_4139 and peg_4162

268. succinate transport via proton symport (2 H)
   2 H+ [extracellular space] + Succinate [extracellular space] ⇌ Succinate [cytosol] + 2 H+ [cytosol]
   Genes: peg_3491

269. Citrate transport via succinate antiport
   Citrate [extracellular space] + Succinate [cytosol] ⇌ Citrate [cytosol] + Succinate [extracellular space]
   Genes: peg_598

270. succinate transporter in/out via proton symport, EC 2.A.56.-.-
   H+ [extracellular space] + Succinate [extracellular space] ⇌ Succinate [cytosol] + H+ [cytosol]
   Genes: peg_607 or peg_3060

271. Copper transport via ABC system
   Cu2+ [extracellular space] + H2O [cytosol] + ATP [cytosol] → Cu2+ [cytosol] + Phosphate [cytosol] + ADP [cytosol] + H+ [cytosol]
   Genes: peg_3453 or peg_483 or peg_339

272. Copper export via ATPase, EC 3.6.3.-, 3.6.3.4, 3.A.3.-.-
   H2O [cytosol] + Cu2+ [cytosol] + ATP [cytosol] → Cu2+ [extracellular space] + Phosphate [cytosol] + ADP [cytosol] + H+ [cytosol]
   Genes: peg_3453 or peg_483 or peg_339

Subsystem: Transport